Cardiolipin Biosynthesis CL(i-12:0/i-20:0/a-21:0/i-17:0)[rac] (PW500783)

Organism: Homo sapiens
Category: Metabolic

Reactions among these elements:
1. Dihydroxyacetone phosphate + NADH => Glycerol 3-phosphate + NAD; catalyst: Glycerol-3-phosphate dehydrogenase [NAD(+)], cytoplasmic (GPD1)
2. Isododecanoyl-CoA + Glycerol 3-phosphate => Coenzyme A + LysoPA(i-12:0/0:0); catalyst: Glycerol-3-phosphate acyltransferase (GPAM)
3. LysoPA(i-12:0/0:0) + Isoeicosanoyl-CoA => PA(i-12:0/i-20:0) + Coenzyme A; catalyst: 1-Acyl-sn-glycerol-3-phosphate acyltransferase epsilon (AGPAT5)
4. Cytidine triphosphate + PA(i-12:0/i-20:0) => Pyrophosphate + CDP-DG(i-12:0/i-20:0); catalyst: Phosphatidate cytidylyltransferase 2 (CDS2)
5. CDP-DG(i-12:0/i-20:0) + Glycerol 3-phosphate => PGP(i-12:0/i-20:0) + Cytidine monophosphate; catalyst: CDP-diacylglycerol--glycerol-3-phosphate 3-phosphatidyltransferase, mitochondrial (PGS1)

Proteins:
Glycerol-3-phosphate dehydrogenase [NAD(+)], cytoplasmic (GPD1, P21695); 1-Acyl-sn-glycerol-3-phosphate acyltransferase epsilon (AGPAT5, Q9NUQ2); Phosphatidate cytidylyltransferase 2 (CDS2, O95674); CDP-diacylglycerol--glycerol-3-phosphate 3-phosphatidyltransferase, mitochondrial (PGS1, Q32NB8); Phosphatidylglycerophosphatase and protein-tyrosine phosphatase 1 (PTPMT1, Q8WUK0); Cardiolipin synthase (CRLS1, Q9UJA2); Glycerol-3-phosphate acyltransferase

Genes in the diagram:
GPAM

Metabolites:
CDP-DG(a-21:0/i-17:0); CDP-DG(i-12:0/i-20:0); Coenzyme A; Cytidine monophosphate; Cytidine triphosphate; Dihydroxyacetone phosphate; Glycerol 3-phosphate; Hydrogen Ion; Isododecanoyl-CoA; Isoeicosanoyl-CoA; LysoPA(i-12:0/0:0); NAD; NADH; PA(i-12:0/i-20:0); PG(16:0/16:0); PGP(i-12:0/i-20:0); Phosphate; Pyrophosphate; Water

Summary:
Cardiolipin (CL) is an important component of the inner mitochondrial membrane where it constitutes about 20% of the total lipid composition. It is essential for the optimal function of numerous enzymes that are involved in mitochondrial energy metabolism (Wikipedia). Cardiolipin biosynthesis occurs mainly in the mitochondria, but there also exists an alternative synthesis route for CDP-diacylglycerol that takes place in the endoplasmic reticulum. This second route may supplement this pathway. All membrane-localized enzymes are coloured dark green in the image. First, dihydroxyacetone phosphate (or glycerone phosphate) from glycolysis is used by the cytosolic enzyme glycerol-3-phosphate dehydrogenase [NAD(+)] to synthesize sn-glycerol 3-phosphate. Second, the mitochondrial outer membrane enzyme glycerol-3-phosphate acyltransferase esterifies an acyl-group to the sn-1 position of sn-glycerol 3-phosphate to form 1-acyl-sn-glycerol 3-phosphate (lysophosphatidic acid or LPA). Third, the enzyme 1-acyl-sn-glycerol-3-phosphate acyltransferase converts LPA into phosphatidic acid (PA or 1,2-diacyl-sn-glycerol 3-phosphate) by esterifying an acyl-group to the sn-2 position of the glycerol backbone. PA is then transferred to the inner mitochondrial membrane to continue cardiolipin synthesis. Fourth, magnesium-dependent phosphatidate cytidylyltransferase catalyzes the conversion of PA into CDP-diacylglycerol. Fifth, CDP-diacylglycerol--glycerol-3-phosphate 3-phosphatidyltransferase synthesizes phosphatidylglycerophosphate (PGP). Sixth, phosphatidylglycerophosphatase and protein-tyrosine phosphatase dephosphorylates PGP to form phosphatidylglycerol (PG). Last, cardiolipin synthase catalyzes the synthesis of cardiolipin by transferring a phosphatidyl group from a second CDP-diacylglycerol to PG. It requires a divalent metal cation cofactor.

References:
PMID 16678169, PMID 21173190, PMID 22409430, PMID 16460752